Biosynthesis of various plant secondary metabolites - Sporosarcina sp. Te-1
KEGG pathway spoo00999
Organism: Sporosarcina sp. Te-1 (Prokaryotes > Bacteria > Bacilli > Sporosarcina)
The steps and any description are KEGG's general ones. This genome's genes are matched to them by orthology.
Class: Metabolism > Biosynthesis of other secondary metabolites

## Reactions
* L-Methionine => S-Adenosyl-L-methionine. Orthophosphate + Diphosphate + S-Adenosyl-L-methionine <=> ATP + L-Methionine + H2O (R00177, EC 2.5.1.6). Catalysed by S-adenosylmethionine synthetase: J3U78_07615.
* 3-Dehydroshikimate => 3,5-Dehydroshikimate. 3-Dehydroshikimate + NADP+ <=> 3,5-Dehydroshikimate + NADPH + H+ (R12885, EC 1.1.1.25). Catalysed by shikimate dehydrogenase: aroE (J3U78_01880).
